1407463.3 (emmamglass/Bacterial_Pathogens_GENRE_Database): Starch and sucrose metabolism
Organism: Helicobacter pylori BM012S
5 reactions and 4 genes.
The model file names no subsystems; reactions are grouped by the subsystem or pathway that their identifiers have in BiGG, VMH, KEGG or MetaCyc, so a group may be only a fragment of its pathway.
Identifiers like dds:Ddes_2045 are KEGG genes, often of other species, which seem to stand in for this genome's matching genes.

- beta-D-Glucose 1-phosphate <-> beta-D-Glucose 6-phosphate in the cytosol. beta-D-Glucose 1-phosphate 1,6-phosphomutase (EC 5.4.2.6), encoded by dds:Ddes_2045.
- maltose-6-phosphate + H2O <-> ALPHA-D-GLUCOSE + 6-O-phosphonato-alpha-D-glucopyranose in the cytosol. Maltose-6'-phosphate 6-phosphoglucohydrolase (EC 3.2.1.122), encoded by elp:P12B_c3817.
- Trehalose 6-phosphate + H2O <-> ALPHA-D-GLUCOSE + 6-O-phosphonato-alpha-D-glucopyranose in the cytosol. Alpha,Alpha-Trehalose-6-Phosphate Phosphoglucohydrolase (EC 3.2.1.122), encoded by elp:P12B_c3817.
- UDPglucuronate <-> UDPgalacturonate in the cytosol. UDP glucuronic epimerase (EC 5.1.3.6), encoded by deo:CAY53_10930.
- UDP -> UDP-glucose in the cytosol. UDP-glucose:glycogen 4-alpha-D-glucosyltransferase (EC 2.4.1.11, 2.4.1.12, 2.4.1.168), encoded by slac:SKTS_32390.